AGORA2 Salmonella enterica subsp enterica serovar Enteritidis str 50 3079: Galactose metabolism
Organism: Salmonella enterica subsp enterica serovar Enteritidis str 50 3079
9 reactions and 10 genes.

1. galactonate dehydratase (GALCTND), EC 4.2.1.6
   D-Galactonate → 2-Dehydro-3-deoxy-D-galactonate + Water  (cytosol)
   Genes: SEEE3079_RS36980

2. 2-dehydro-3-deoxygalactonokinase (DDGALK), EC 2.7.1.58
   2-Dehydro-3-deoxy-D-galactonate + ATP → 2-Dehydro-3-deoxy-D-galactonate 6-phosphate + ADP + proton  (cytosol)
   Genes: SEEE3079_RS36990

3. 2-dehydro-3-deoxy-6-phosphogalactonate aldolase (DDPGALA), EC 4.1.2.21
   2-Dehydro-3-deoxy-D-galactonate 6-phosphate ⇌ Glyceraldehyde 3-phosphate + Pyruvate  (cytosol)
   Genes: SEEE3079_RS36985

4. Galactokinase (GALK), EC 2.7.1.6
   ATP + D-Galactose → ADP + D-galactopyranose 1-phosphate + proton  (cytosol)
   Genes: SEEE3079_RS43215

5. Galactose-1-Phosphate Uridylyltransferase (GALT), EC 2.7.7.10, 2.7.7.64
   D-galactopyranose 1-phosphate + proton + UTP ⇌ Diphosphate + UDP-D-galactose(2-)  (cytosol)
   Genes: SEEE3079_RS43220

6. UDPglucose 4-Epimerase (UDPG4E), EC 5.1.3.2
   UDPglucose ⇌ UDP-D-galactose(2-)  (cytosol)
   Genes: SEEE3079_RS43225 or SEEE3079_RS27695

7. UDPglucose-Hexose-1-Phosphate Uridylyltransferase (UGLT), EC 2.7.7.12
   D-galactopyranose 1-phosphate + UDPglucose ⇌ D-Glucose 1-phosphate + UDP-D-galactose(2-)  (cytosol)

8. UTP-Glucose-1-Phosphate Uridylyltransferase (GALU), EC 2.7.7.9
   D-Glucose 1-phosphate + proton + UTP ⇌ Diphosphate + UDPglucose  (cytosol)
   Genes: SEEE3079_RS36910 or SEEE3079_RS27740

9. Galactitol-1-phosphate dehydrogenase (GLTPD), EC 1.1.1.251
   Galactitol 1-phosphate + Nicotinamide adenine dinucleotide ⇌ proton + Nicotinamide adenine dinucleotide - reduced + D-Tagatose 6-phosphate  (cytosol)
   Genes: SEEE3079_RS26045